One subsystem of C_symbiosum (DriesClose/Validation-PaRMMoSaHN), a genome-scale metabolic model of an organism or community that the file does not name: 7 reactions and 6 genes.

1. Ethanol:NADP+ oxidoreductase, EC 1.1.1.2
   NADP + Ethanol ⇌ H+ + NADPH + Acetaldehyde  (cytosol)
   Genes: NOEMGP_01005 or NOEMGP_01010 or NOEMGP_06640

2. Glycerol:NADP+ oxidoreductase, EC 1.1.1.21, 1.1.1.139
   NADP + Glycerol ⇌ H+ + NADPH + D-Glyceraldehyde  (cytosol)
   Genes: NOEMGP_00940 or NOEMGP_01005 or NOEMGP_01010 or NOEMGP_06640

3. 2-dehydro-3-deoxy-L-pentonate glycolaldehyde-lyase (pyruvate-forming), EC 4.1.2.28
   2-Dehydro-3-deoxy-L-pentonate ⇌ Pyruvate + Glycolaldehyde  (cytosol)
   Genes: NOEMGP_14890

4. 2-dehydro-3-deoxy-D-pentonate glycolaldehyde-lyase (pyruvate-forming), EC 4.1.2.28
   2-Dehydro-3-deoxy-D-xylonate ⇌ Pyruvate + Glycolaldehyde  (cytosol)
   Genes: NOEMGP_14890

5. D-Xylonate hydro-lyase, EC 4.2.1.82
   D-Xylonate → H2O + 2-Dehydro-3-deoxy-D-xylonate  (cytosol)
   Genes: NOEMGP_08400

6. indole-3-ethanol:NADP+ oxidoreductase, EC 1.1.1.2
   NADP + Tryptophol ⇌ H+ + NADPH + Indoleacetaldehyde  (cytosol)
   Genes: NOEMGP_01005 or NOEMGP_01010 or NOEMGP_06640

7. 6-Hydroxyhexanoate:NADP+ oxidoreductase, EC 1.1.1.2
   NADP + 6-Hydroxyhexanoate ⇌ H+ + NADPH + 6-Oxohexanoate  (cytosol)
   Genes: NOEMGP_01005 or NOEMGP_01010 or NOEMGP_06640

Subsystem: ethylene glycol biosynthesis (engineered)